AGORA2 Bacteroides fragilis CL05T12C13: Starch and sucrose metabolism
Organism: Bacteroides fragilis CL05T12C13
31 reactions and 50 genes.

- 8 H2O + starch, structure 1 (1,6-{7[1,4-Glc], 4[1,4-Glc]}) → 8 D-glucose + starch, structure 2 (1,6-{2[1,4-Glc], [1,4-Glc]}) in the periplasm. Alpha-Amylase, Extracellular (Strch1 -> Strch2), periplasmatic, no gene assigned.
- H2O + starch, structure 2 (1,6-{2[1,4-Glc], [1,4-Glc]}) → D-glucose + Maltose in the periplasm. Oligo-1, 6-Glucosidase (Strch2 ->Strch3), Extracellular, periplasmatic, no gene assigned.
- glycogen, structure 2 (glycogenin-1,6-{7[1,4-Glc], 4[1,4-Glc]}) + 8 H2O → 8 D-glucose + glycogen, structure 4 (glycogenin-1,6-{2[1,4-Glc], [1,4-Glc]}) in the periplasm. Alpha-Amylase, Extracellular (Glygn2 -> Glygn4), periplasmatic, no gene assigned.
- glycogen, structure 4 (glycogenin-1,6-{2[1,4-Glc], [1,4-Glc]}) + H2O → D-glucose + glycogen, structure 5 (glycogenin-2[1,4-Glc]) in the periplasm. Oligo-1, 6-Glucosidase (Glygn4 -> Glygn5), Extracellular, periplasmatic, no gene assigned.
- glycogen, structure 5 (glycogenin-2[1,4-Glc]) + H2O → Tyr-194 of apo-glycogenin protein (primer for glycogen synthesis) + Maltose in the periplasm. Glucoamylase, Extracellular (Glygn5 -> Malt), periplasmatic, no gene assigned.
- Amylopectin, 900 repeat units + 299 H2O → 300 maltotriose in the periplasm. Amylopectin hydrolysis, periplasmatic, no gene assigned.
- amylose (n=300 repeat units, alpha-1,4-glc) + 199 H2O → 100 D-glucose + 100 Maltose in the periplasm. amylose hydrolysis by alpha-1,4-amylase, periplasmatic, no gene assigned.
- Celloheptaose + H2O ⇌ Cellohexaose + D-glucose in the cytosol. 1,4-beta-D-Glucan glucohydrolase, encoded by WP_005796113.1 or HMPREF1080_RS17495 or HMPREF1080_RS17460 or WP_005785016.1.
- Cellohexaose + H2O ⇌ Cellopentaose + D-glucose in the cytosol. 1,4-beta-D-Glucan glucohydrolase, encoded by HMPREF1080_RS17460 or WP_005785016.1 or HMPREF1080_RS17495 or WP_005796113.1.
- Cellopentaose + H2O ⇌ Cellotetraose + D-glucose in the cytosol. 1,4-beta-D-Glucan glucohydrolase, encoded by HMPREF1080_RS17495 or WP_005796113.1 or HMPREF1080_RS17460 or WP_005785016.1.
- Cellotetraose + H2O ⇌ Cellotriose + D-glucose in the cytosol. 1,4-beta-D-Glucan glucohydrolase, encoded by HMPREF1080_RS17495 or WP_005796113.1 or WP_005785016.1 or HMPREF1080_RS17460.
- Cellotriose + H2O ⇌ cellobiose + D-glucose in the cytosol. Cellotriose glucohydrolase, encoded by WP_005785016.1 or HMPREF1080_RS17460 or HMPREF1080_RS17495 or WP_005796113.1.
- cellobiose + H2O → 2 D-glucose in the cytosol. 1,4-beta-D-Glucan glucohydrolase (EC 3.2.1.21), encoded by (WP_005801859.1 or HMPREF1080_RS02900 or HMPREF1080_RS08905 or HMPREF1080_RS17525 or HMPREF1080_RS17050 or WP_005801275.1 or WP_014298277.1 or HMPREF1080_RS19715 or HMPREF1080_RS17485 or HMPREF1080_RS08930) or (WP_005800566.1 or HMPREF1080_RS13240) or (HMPREF1080_RS17460 or WP_005785016.1 or HMPREF1080_RS17495 or WP_005796113.1).
- 2 D-Glucose 1-phosphate + H+ ⇌ Alpha-D-Glucose 1,6-bisphosphate + D-glucose in the cytosol. D Glucose 1 phosphate D glucose 1 phosphate 6 phosphotransferase, encoded by WP_005803808.1 or WP_005802788.1.
- H2O + alpha-Methyl-D-glucoside ⇌ D-glucose + methanol in the cytosol. beta-glucosidase (methyl-alpha-D-glucoside) (EC 3.2.1.21), encoded by HMPREF1080_RS17050 or HMPREF1080_RS17525 or HMPREF1080_RS08905 or HMPREF1080_RS02900 or WP_005801859.1 or WP_005801275.1 or WP_014298277.1 or HMPREF1080_RS08930 or HMPREF1080_RS17485 or HMPREF1080_RS19715.
- H2O + beta-Methylglucoside ⇌ D-glucose + methanol in the cytosol. beta-glucosidase (EC 3.2.1.21), encoded by HMPREF1080_RS17485 or HMPREF1080_RS08930 or HMPREF1080_RS19715 or WP_005801275.1 or WP_014298277.1 or HMPREF1080_RS17050 or HMPREF1080_RS17525 or WP_005801859.1 or HMPREF1080_RS02900 or HMPREF1080_RS08905.
- Maltose + phosphate ⇌ beta D-Glucose 1-phosphate + D-glucose in the cytosol. Maltose phosphorylase (EC 2.4.1.8), encoded by (HMPREF1080_RS10075 and (HMPREF1080_RS10075 or WP_005802808.1)) or WP_005802984.1.
- phosphate + Trehalose ⇌ beta D-Glucose 1-phosphate + D-glucose in the cytosol. alpha,alpha-Trehalose:orthophosphate beta-D-glucosyltransferase (EC 2.4.1.64), encoded by HMPREF1080_RS10075 and (WP_005802808.1 or HMPREF1080_RS10075).
- 2 Sucrose ⇌ 1F-beta-D-Fructosylsucrose + D-glucose in the cytosol. Sucrose:sucrose 1F-beta-D-fructosyltransferase, encoded by WP_005790269.1 or HMPREF1080_RS08100.
- Dextrin + 5 H2O → 6 D-glucose in the cytosol. Maltodextrin glucosidase (dextrin) (EC 3.2.1.20), no gene assigned.
- Glycogen + phosphate → D-Glucose 1-phosphate in the cytosol. glycogen phosphorylase, encoded by HMPREF1080_RS02435.
- 3-Phospho-D-glyceroyl phosphate + D-Glucose 1-phosphate → 3-Phospho-D-glycerate + Alpha-D-Glucose 1,6-bisphosphate in the cytosol. 3 phospho D glyceroyl phosphate alpha D glucose 1 phosphate 6 phosphotransferase, encoded by HMPREF1080_RS20170 or WP_005790668.1 or WP_005779516.1 or HMPREF1080_RS07105.
- H2O + maltotriose → D-glucose + Maltose in the cytosol. Maltodextrin Glucosidase (Maltotriose) (EC 3.2.1.20), no gene assigned.
- Maltose + maltotriose → D-glucose + Maltotetraose in the cytosol. Amylomaltase (maltotriose) (EC 2.4.1.25), encoded by HMPREF1080_RS03015.
- Maltose + Maltotetraose → D-glucose + maltopentaose in the cytosol. Amylomaltase (maltotetraose) (EC 2.4.1.25), encoded by HMPREF1080_RS03015.
- Maltose + maltopentaose → D-glucose + Maltohexaose in the cytosol. Amylomaltase (maltopentaose) (EC 2.4.1.25), encoded by HMPREF1080_RS03015.
- Maltose + Maltohexaose → D-glucose + maltoheptaose in the cytosol. Amylomaltase (maltohexaose) (EC 2.4.1.25), encoded by HMPREF1080_RS03015.
- H2O + Maltose → 2 D-glucose in the cytosol. Alpha-Glucosidase (EC 3.2.1.20), encoded by (WP_005804467.1 or HMPREF1080_RS08245 or WP_005804175.1 or HMPREF1080_RS00740 or HMPREF1080_RS18800 or WP_005800917.1 or WP_005802544.1 or HMPREF1080_RS15085) or (HMPREF1080_RS15555 or HMPREF1080_RS16085 or HMPREF1080_RS14770) or (WP_005801848.1 or HMPREF1080_RS19670).
- Acetyl-CoA + Maltose ⇌ Acetyl-maltose + CoA in the cytosol. maltose O-acetyltransferase (EC 2.3.1.79), encoded by WP_005804198.1 or HMPREF1080_RS00585 or WP_005791446.1 or HMPREF1080_RS14810 or HMPREF1080_RS11955.
- Trehalose ⇌ Maltose in the cytosol. maltose trehalose isomerase (EC 5.4.99.16), encoded by WP_005790883.1 or HMPREF1080_RS02795.
- H2O + Trehalose → 2 D-glucose in the cytosol. Alpha, Alpha-Trehalase (EC 3.2.1.28), encoded by WP_017141804.1.